blankName (saracardoso/Metabolic_Models): Lysine metabolism
Organism: Homo sapiens
37 reactions and 46 genes.

- 2-oxoadipate + CoA + NAD+ → CO2 + glutaryl-CoA + NADH in the mitochondria. MAR04239 (EC 1.2.4.2), encoded by DLD and OGDH and DLST. PMID 10676873. Rhea 30796, 30795; KEGG R01933; MetaNetX MNXR94818.
- FAD + glutaryl-CoA → FADH2 + Trans-Delta-2-Glutaryl Coenzyme A in the mitochondria. Acyl Coenzyme A Dehydrogenase for Glutaryl Coenzyme A, Forming Trans-Delta-2-Glutaryl Coenzyme A, no gene assigned. PMID 16573641, 18348873, 16111821.
- H2O + Trans-Delta-2-Glutaryl Coenzyme A → 3-Hydroxy-Glutaryl Coenzyme A in the mitochondria. Acyl Coenzyme A Dehydrogenase for Glutaryl Coenzyme A, Forming 3-Hydroxy-Glutaryl Coenzyme A, no gene assigned. PMID 16573641, 18348873, 16111821.
- H2O + 3-Hydroxy-Glutaryl Coenzyme A → CoA + H+ + 3-Hydroxy-Glutarate in the mitochondria. Formation of 3-Hydroxy-Glutarate, no gene assigned. PMID 16573641, 18348873, 16111821.
- FAD + glutaryl-CoA → FADH2 + Glutaconyl Coenzyme A in the mitochondria. Formation of Glutaconyl Coenzyme A, no gene assigned. PMID 16573641, 18348873, 16111821, 15922108. Closed in the default model.
- H2O + Glutaconyl Coenzyme A → CoA + H+ + Glutaconate in the mitochondria. Formation of Glutaconic Acid, no gene assigned. PMID 16573641, 18348873, 16111821, 15922108. Closed in the default model.
- 2-oxoadipate + glutamate → AKG + L-2-aminoadipate in the cytosol. MAR04596 (EC 2.6.1.39), encoded by AADAT. PMID 8087205. KEGG R01939; MetaNetX MNXR95160. Closed in the default model.
- AKG + N6,N6,N6-trimethyl-L-lysine + O2 → 3-hydroxy-N6,N6,N6-trimethyl-L-lysine + CO2 + succinate in the cytosol. MAR06979 (EC 1.14.11.8), encoded by TMLHE. KEGG R03451; MetaNetX MNXR108181.
- 3-hydroxy-N6,N6,N6-trimethyl-L-lysine + H+ → 4-trimethylammoniobutanal + glycine in the cytosol. MAR06980 (EC 2.1.2.1), encoded by SHMT2. MetaNetX MNXR100143.
- 4-trimethylammoniobutanal + H2O + NAD+ → gamma-butyrobetaine + 2 H+ + NADH in the cytosol. MAR06981 (EC 1.2.1.47), encoded by ALDH9A1. KEGG R03283; MetaNetX MNXR108074.
- AKG + gamma-butyrobetaine + O2 → CO2 + L-carnitine + succinate in the cytosol. MAR06982 (EC 1.4.11.1), encoded by BBOX1. KEGG R02397; MetaNetX MNXR96215. Closed in the default model.
- 2-oxoadipate + H+ + lipoamide → CO2 + S-glutaryldihydrolipoamide in the mitochondria. MAR04599 (EC 1.2.4.2), encoded by OGDH or DHTKD1 or OGDHL. PMID 10676873. KEGG R01940; MetaNetX MNXR102246, MNXR107241. Closed in the default model.
- CoA + S-glutaryldihydrolipoamide → dihydrolipoamide + glutaryl-CoA in the mitochondria. MAR06415 (EC 2.3.1.61), encoded by DLST. PMID 9620315. KEGG R02571; MetaNetX MNXR100213, MNXR107586. Closed in the default model.
- 1-piperideine-6-carboxylate + H+ + H2O → 2-aminoadipate 6-semialdehyde in the cytosol. MAR04740 (EC 1.14.17.1), no gene assigned. PMID 3443096, 3443096, 7759508, 7759508, 9763470, 3443096, 7759508, 3443096, 9763470, 7759508, 3443096, 9763470, 7759508, 9763470, 3443096, 9763470, 7759508, 3443096, 3443096, 9763470, 7759508, 9763470, 7759508, 3443096, 9763470, 7759508, 3443096, 9763470, 7759508, 9763470. KEGG R02317; MetaNetX MNXR95152. Closed in the default model.
- 2-aminoadipate 6-semialdehyde + H2O + NAD+ → 2 H+ + L-2-aminoadipate + NADH in the cytosol. MAR04737 (EC 1.2.1.31), encoded by ALDH7A1. PMID 2160277. KEGG R03102; MetaNetX MNXR95158. Closed in the default model.
- H2O + lysine + O2 → 6-amino-2-oxohexanoate + H+ + H2O2 + NH3 in the peroxisome. MAR08017, no gene assigned. KEGG R00447; MetaNetX MNXR101262.
- 6-amino-2-oxohexanoate → delta1-piperideine-2-carboxylate + H2O in the peroxisome. MAR08018, no gene assigned. KEGG R04175; MetaNetX MNXR95853.
- delta1-piperideine-2-carboxylate + H+ + NADH → L-pipecolate + NAD+ in the peroxisome. MAR08019, no gene assigned. KEGG R02201; MetaNetX MNXR94712.
- L-pipecolate + O2 → 1-piperideine-6-carboxylate + H+ + H2O2 in the peroxisome. MAR08021 (EC 1.5.3.1, 1.5.3.7), encoded by PIPOX. KEGG R02204; MetaNetX MNXR101132. Closed in the default model.
- [protein]-L-lysine + SAM → H+ + histone-N6-methyl-L-lysine + SAH in the nucleus. MAR08025 (EC 2.1.1.43), encoded by (KMT2C and KMT2B) or (KMT2C and KMT2D) or KMT2E or SETD1A or SUV39H1 or DOT1L or EZH2 or EZH1 or NSD2 or KMT5B or ASH1L or KMT2A or KMT5C or SETDB2 or SETD1B or SETDB1 or SETD7 or NSD3 or SUV39H2 or NSD1 or SETMAR or EHMT1 or SETD2 or KMT5A or EHMT2. MetaNetX MNXR101259.
- histone-N6-methyl-L-lysine + SAM → [protein]-N6,N6-dimethyl-L-lysine + H+ + SAH in the nucleus. MAR08026 (EC 2.1.1.43), encoded by (KMT2C and KMT2B) or (KMT2C and KMT2D) or KMT2E or SETD1A or SUV39H1 or DOT1L or EZH2 or EZH1 or NSD2 or KMT5B or ASH1L or KMT2A or KMT5C or SETDB2 or SETD1B or SETDB1 or SETD7 or NSD3 or SUV39H2 or NSD1 or SETMAR or EHMT1 or SETD2 or KMT5A or EHMT2. MetaNetX MNXR101260.
- [protein]-N6,N6-dimethyl-L-lysine + SAM → [protein]-N6,N6,N6-trimethyl-L-lysine + H+ + SAH in the nucleus. MAR08027 (EC 2.1.1.43), encoded by (KMT2C and KMT2B) or (KMT2C and KMT2D) or KMT2E or SETD1A or SUV39H1 or DOT1L or EZH2 or EZH1 or NSD2 or KMT5B or ASH1L or KMT2A or KMT5C or SETDB2 or SETD1B or SETDB1 or SETD7 or NSD3 or SUV39H2 or NSD1 or SETMAR or EHMT1 or SETD2 or KMT5A or EHMT2. KEGG R04867; MetaNetX MNXR101261.
- [protein]-N6,N6,N6-trimethyl-L-lysine + H2O → H+ + N6,N6,N6-trimethyl-L-lysine + [protein] in the endoplasmic reticulum. MAR08029 (EC 3.4.21.89, 3.4.-.-), encoded by SPCS1 and SPCS2 and SPCS3 and SEC11A and SEC11C. MetaNetX MNXR103039.
- 2-oxoadipate + H+ + NADH → NAD+ + 2-Hydroxyadipic Acid in the cytosol. Hydroxylation of 2-Oxoadipate (EC 1.1.1.172), no gene assigned. PMID 21962087. Closed in the default model.
- H2O + Acetyl-L-Lysine → acetate + lysine in the cytosol. Hydrolysis of Acetyl-Lysine (EC 3.5.1.17), no gene assigned. PMID 21962087. Closed in the default model.
- [protein] + lysine → [protein]-L-lysine + H2O in the cytosol. MAR06974, no gene assigned.
- [protein]-L-lysine + SAM → [protein]-N6-methyl-L-lysine + H+ + SAH in the cytosol. MAR06975 (EC 2.1.1.43), encoded by (KMT2C and KMT2B) or (KMT2C and KMT2D) or KMT2E or SETD1A or SUV39H1 or DOT1L or NSD2 or KMT5B or ASH1L or KMT2A or KMT5C or SETDB2 or SETD1B or SETDB1 or SETD7 or NSD3 or SUV39H2 or NSD1 or SETMAR or EHMT1 or SETD2 or KMT5A or SMYD3 or EHMT2. KEGG R03875; MetaNetX MNXR108494.
- [protein]-N6-methyl-L-lysine + SAM → [protein]-N6,N6-dimethyl-L-lysine + H+ + SAH in the cytosol. MAR06976 (EC 2.1.1.43), encoded by (KMT2C and KMT2B) or (KMT2C and KMT2D) or KMT2E or SETD1A or SUV39H1 or DOT1L or NSD2 or KMT5B or ASH1L or KMT2A or KMT5C or SETDB2 or SETD1B or SETDB1 or SETD7 or NSD3 or SUV39H2 or NSD1 or SETMAR or EHMT1 or SETD2 or KMT5A or SMYD3 or EHMT2. KEGG R04866; MetaNetX MNXR109175.
- [protein]-N6,N6-dimethyl-L-lysine + SAM → [protein]-N6,N6,N6-trimethyl-L-lysine + H+ + SAH in the cytosol. MAR06977 (EC 2.1.1.43), encoded by (KMT2C and KMT2B) or (KMT2C and KMT2D) or KMT2E or SETD1A or SUV39H1 or DOT1L or NSD2 or KMT5B or ASH1L or KMT2A or KMT5C or SETDB2 or SETD1B or SETDB1 or SETD7 or NSD3 or SUV39H2 or NSD1 or SETMAR or EHMT1 or SETD2 or KMT5A or SMYD3 or EHMT2. KEGG R04867; MetaNetX MNXR109176.
- [protein]-N6,N6,N6-trimethyl-L-lysine + H2O → [protein] + H+ + N6,N6,N6-trimethyl-L-lysine in the cytosol. MAR06978 (EC 3.4.21.89, 3.4.-.-), encoded by SPCS1 and SPCS2 and SPCS3 and SEC11A and SEC11C. KEGG R04313; MetaNetX MNXR108803.
- carbamoyl-phosphate + lysine ⇌ H+ + Pi + Homocitrulline in the cytosol. Formation of Homocitrulline (EC 2.1.3.8), no gene assigned. PMID 21962087.
- acetyl-CoA + lysine → CoA + H+ + Acetyl-L-Lysine in the mitochondria. Acetylation of Lysine, no gene assigned. PMID 21962087. Closed in the default model.
- AKG + H+ + lysine + NADPH → H2O + NADP+ + saccharopine in the mitochondria. MAR04288 (EC 1.5.1.8), encoded by AASS. KEGG R00716; MetaNetX MNXR104238. Closed in the default model.
- H2O + NAD+ + saccharopine → 2-aminoadipate 6-semialdehyde + glutamate + H+ + NADH in the mitochondria. MAR04667 (EC 1.5.1.9), encoded by AASS or SCCPDH. PMID 235294, 4774398. KEGG R02313; MetaNetX MNXR105347. Closed in the default model.
- 2-aminoadipate 6-semialdehyde + H2O + NAD+ → 2 H+ + L-2-aminoadipate + NADH in the mitochondria. MAR04739 (EC 1.2.1.31), encoded by ALDH7A1. KEGG R03102; MetaNetX MNXR95158.
- 2-oxoadipate + glutamate ⇌ AKG + L-2-aminoadipate in the mitochondria. MAR04597 (EC 2.6.1.39), encoded by AADAT. PMID 8087205. KEGG R01939; MetaNetX MNXR95160.
- H2O + NADP+ + saccharopine → 2-aminoadipate 6-semialdehyde + glutamate + H+ + NADPH in the mitochondria. MAR04668 (EC 1.5.1.10), encoded by AASS. PMID 2117549. KEGG R02315; MetaNetX MNXR104236. Closed in the default model.

Genes: DLD, OGDH, DLST, AASS, AADAT, DHTKD1, OGDHL, SCCPDH, ALDH7A1, KMT2C, KMT2B, KMT2D, KMT2E, SETD1A, SUV39H1, DOT1L, NSD2, KMT5B, ASH1L, KMT2A, KMT5C, SETDB2, SETD1B, SETDB1, SETD7, NSD3, SUV39H2, NSD1, SETMAR, EHMT1, SETD2, KMT5A, SMYD3, EHMT2, SPCS1, SPCS2, SPCS3, SEC11A, SEC11C, TMLHE, SHMT2, ALDH9A1, BBOX1, PIPOX, EZH2, EZH1